Dialister_succinatiphilus (ChildrenGutMicrobialGEMs): Lysine biosynthesis
Organism: Dialister succinatiphilus
8 reactions.

reaction | equation | compartment | EC | gene rule | PMID
N6-Acetyl-LL-2,6-diaminoheptanedioate amidohydrolase | H2O + N-acetyl-LL-2,6-diaminopimelate <-> Acetate + LL-2,6-Diaminopimelate | cyrosol | 3.5.1.47 | - | -
LL-2,6-Diaminoheptanedioate 2-epimerase | LL-2,6-Diaminopimelate <-> meso-2,6-Diaminopimelate | cyrosol | 5.1.1.7 | - | -
meso-2,6-diaminoheptanedioate:NADP+ oxidoreductase (deaminating) | H2O + NADP + meso-2,6-Diaminopimelate <-> H+ + NADPH + NH3 + L-2-Amino-6-oxopimelate | cyrosol | 1.4.1.16 | - | -
rxn03012 | L-2-Amino-6-oxopimelate -> H+ + H2O + tetrahydrodipicolinate | cyrosol | 3.5.99.- | unknown gene | -
UDP-N-acetylmuramoyl-L-alanyl-D-glutamate:meso-2,6- | ATP + meso-2,6-Diaminopimelate + UDP-N-acetylmuramoyl-L-alanyl-D-glutamate -> H+ + Phosphate + ADP + UDP-N-acetylmuramoyl-L-alanyl-D-gamma-glutamyl-meso-2-6-diaminopimelate | cyrosol | 6.3.2.13 | - | -
UDP-N-acetylmuramoyl-L-alanyl-D-glutamyl-meso-2,6- | ATP + UDP-N-acetylmuramoyl-L-alanyl-D-gamma-glutamyl-meso-2-6-diaminopimelate + Ala-Ala -> H+ + Phosphate + ADP + UDP-N-acetylmuramoyl-L-alanyl-D-glutamyl-6-carboxy-L-lysyl-D-alanyl- D-alanine | cyrosol | 6.3.2.10 | - | -
meso-2,6-Diaminoheptanedioate carboxy-lyase | H+ + meso-2,6-Diaminopimelate <-> CO2 + L-Lysine | cyrosol | 4.1.1.20 | - | -
LL-2,6-diaminoheptanedioate:2-oxoglutarate aminotransferase | 2-Oxoglutarate + LL-2,6-Diaminopimelate -> H+ + H2O + L-Glutamate + tetrahydrodipicolinate | cyrosol | 2.6.1.83 | - | -